# Nitrogen cycle - Pseudescherichia vulneris
KEGG pathway pvj01310
Organism: Pseudescherichia vulneris (Prokaryotes > Bacteria > Enterobacteria > Pseudescherichia)
Derived from the reference map by orthology, which does not show that the pathway is active here.
Only part of this genome's gene assignments is listed here.
Class: Pathway map

This map is essentially the same as map00910 Nitrogen metabolism, but an emphasis here is how chemical compounds are transformed as a biogeochemical cycle and how different microorganisms are involved in specific transformation processes represented by KEGG module M numbers. They include: nitrogen fixation of converting atmospheric nitrogen to ammonia by diazotrophs, such as Rhizobium and Klebsiella, nitrification or oxidation of ammonia to nitrite and nitrate by denitrifying bacteria, such as Nitrosospira, denitrification or reduction of nitrate ultimately to molecular nitrogen by denitrifying bacteria, such as Pseudomonas, dissimilatory nitrate reduction from nitrate to ammonia by many bacteria including Enterobacteria, and annamox or anaerobic ammonium oxidation for conversion of nitrite and ammonium ion directly to molecular nitrogen by certain Planctomycetota. In the nitrogen cycle, eukaryotes are involved only in the energy-consuming assimilatory nitrate reduction. More details of organism groups responsible for each transformation step can be viewed from Taxonomy mapping.

## Dissimilatory nitrate reduction, nitrate => ammonia (module M00530, complete in this genome)
Step 1: Nitrate => Nitrite. Nitrite + Acceptor + H2O <=> Nitrate + Reduced acceptor (R00798, EC 1.7.99.-). Catalysed by nitrate reductase / nitrite oxidoreductase, alpha subunit: LMA04_01045; nitrate reductase / nitrite oxidoreductase, beta subunit: narH (LMA04_01050); nitrate reductase gamma subunit: narI (LMA04_01060). Alternatively: Nitrate + Hydroquinone <=> Nitrite + Quinone + H2O (R09497, EC 1.7.5.1). Catalysed by nitrate reductase / nitrite oxidoreductase, alpha subunit: LMA04_01045; nitrate reductase / nitrite oxidoreductase, beta subunit: narH; nitrate reductase gamma subunit: narI.
Step 2: Nitrite => Ammonia. Ammonia + 3 NAD+ + 2 H2O <=> Nitrite + 3 NADH + 3 H+ (R00787, EC 1.7.1.15, 1.7.1.4). Catalysed by nitrite reductase [NAD(P)H]: nirB (LMA04_02465); nitrite reductase (NADH) large subunit: nirB (LMA04_10865); nitrite reductase (NADH) small subunit: nirD (LMA04_10870).

## Modules complete in this genome
* Assimilatory nitrate reduction, nitrate => ammonia (M00531)
* Dissimilatory nitrate reduction, nitrate => ammonia (M00530)
